One subsystem of output_pathwaytools_HS (PaulineGHG/aucomana), a genome-scale metabolic model of an organism or community that the file does not name: 4 reactions and 5 genes.

1. MTA/SAH nucleosidase
   S-adenosyl-L-homocysteine + H2O → S-ribosyl-L-homocysteine + adenine  (cytosol)
   Genes: CP000802_1_0163

2. S-Ribosylhomocysteinase (LuxS)
   S-ribosyl-L-homocysteine → L-homocysteine + autoinducer 2  (cytosol)
   Genes: CP000802_1_2813

3. 5-methyltetrahydropteroyltriglutamate-- homocysteine S-methyltransferase
   5-methyltetrahydropteroyl tri-L-glutamate + L-homocysteine → tetrahydropteroyl tri-L-glutamate + L-methionine  (cytosol)
   Genes: (CP000802_1_4255) or (CP000802_1_4053)

4. S-adenosylmethionine synthetase
   ATP + H2O + L-methionine → S-adenosyl-L-methionine + phosphate + diphosphate  (cytosol)
   Genes: CP000802_1_3096

Genes: CP000802_1_0163, CP000802_1_4255, CP000802_1_4053, CP000802_1_2813, CP000802_1_3096

Subsystem: S-adenosyl-L-methionine salvage I